Pseudomonas_SEED_model (YongNie-PKU/GSMM-models): Taurine and hypotaurine metabolism
Organism: an organism or community that the file does not name
4 reactions and 5 genes.
The model file names no subsystems; reactions are grouped by the subsystem or pathway that their identifiers have in BiGG, VMH, KEGG or MetaCyc, so a group may be only a fragment of its pathway.

reaction | equation | compartment | EC | gene rule | PMID
L-arginine:taurine amidinotransferase | L-Arginine + Taurine <-> Ornithine + Taurocyamine | cytosol_0 | 2.1.4.1 | QKJ36725.1 | -
acetyl CoA phosphate acetyltransferase | Phosphate + Acetyl-CoA <-> CoA + Acetylphosphate | cytosol_0 | 2.3.1.8 | QKJ34362.1 | -
acetyl phosphate sulfite S acetyltransferase acyl phosphate hydrolysing 2 oxoethyl forming | Phosphate + Sulfoacetaldehyde <-> Sulfite + Acetylphosphate | cytosol_0 | 2.3.3.15 | QKJ35091.1 | -
Taurine, 2-oxoglutarate:O2 oxidoreductase (sulfite-forming) | O2 + 2-Oxoglutarate + Taurine -> CO2 + Succinate + Sulfite + Aminoacetaldehyde | cytosol_0 | 1.14.11.17 | ENSB:DjS58Vt6yxzxh2i or ENSB:Pf0kXK2lonjhljq | -

Genes: QKJ36725.1, QKJ34362.1, QKJ35091.1, ENSB:DjS58Vt6yxzxh2i, ENSB:Pf0kXK2lonjhljq